One subsystem of irreversible_cochliobolus_maize_leaf_community (niazchebuet/mazie_CH), a genome-scale metabolic model of an organism or community that the file does not name: 4 reactions and 9 genes.
The model file names no subsystems; reactions are grouped by the subsystem or pathway that their identifiers have in BiGG, VMH, KEGG or MetaCyc, so a group may be only a fragment of its pathway.

1. S-adenosyl-L-methionine S-adenosyl-L-methionine 3-amino-3-carboxypropyltransferase
   3 S-Adenosyl-L-Methionine -> Nicotianamine + 3 5-Methylthioadenosine  (d)
   Genes: GRMZM2G704488 or AC233955.1_FGP003 or GRMZM2G704488 or nas1 or GRMZM2G704488 or GRMZM2G312481 or GRMZM2G704488 or GRMZM2G050108 or GRMZM2G704488 or GRMZM2G439195 or GRMZM2G704488 or nas2 or GRMZM2G704488 or GRMZM2G124785 or GRMZM2G704488 or GRMZM2G478568 or AC233955.1_FGP003 or nas1 or AC233955.1_FGP003 or GRMZM2G312481 or AC233955.1_FGP003 or GRMZM2G050108 or AC233955.1_FGP003 or GRMZM2G439195 or AC233955.1_FGP003 or nas2 or AC233955.1_FGP003 or GRMZM2G124785 or AC233955.1_FGP003 or GRMZM2G478568 or nas1 or GRMZM2G312481 or nas1 or GRMZM2G050108 or nas1 or GRMZM2G439195 or nas1 or nas2 or nas1 or GRMZM2G124785 or nas1 or GRMZM2G478568 or GRMZM2G312481 or GRMZM2G050108 or GRMZM2G312481 or GRMZM2G439195 or GRMZM2G312481 or nas2 or GRMZM2G312481 or GRMZM2G124785 or GRMZM2G312481 or GRMZM2G478568 or GRMZM2G050108 or GRMZM2G439195 or GRMZM2G050108 or nas2 or GRMZM2G050108 or GRMZM2G124785 or GRMZM2G050108 or GRMZM2G478568 or GRMZM2G439195 or nas2 or GRMZM2G439195 or GRMZM2G124785 or GRMZM2G439195 or GRMZM2G478568 or nas2 or GRMZM2G124785 or nas2 or GRMZM2G478568 or GRMZM2G124785 or GRMZM2G478568

2. nicotianamine 2-oxoglutarate aminotransferase  nicotianamine transaminase
   2-Ketoglutarate + Nicotianamine -> Glt + 3''-Deamino-3''-Oxonicotianamine  (d)

3. 2'-deoxymugineic acid NAD+ 3''-oxidoreductase
   3''-Deamino-3''-Oxonicotianamine + H+ + NADH -> 2'-Deoxymugineic Acid + NAD  (d)

4. 2'-deoxymugineic acid NADP+ 3''-oxidoreductase
   H+ + NADPH + 3''-Deamino-3''-Oxonicotianamine -> NADP + 2'-Deoxymugineic Acid  (d)

Genes: GRMZM2G704488, AC233955.1_FGP003, nas1, GRMZM2G312481, GRMZM2G050108, GRMZM2G439195, nas2, GRMZM2G124785, GRMZM2G478568

Subsystem: 2'-deoxymugineic acid phytosiderophore biosynthesis